Pyrimidine Deoxyribonucleosides Degradation (SMP0501507)

Organism: Bacteroides coprophilus DSM 18228 = JCM 13818
Category: Metabolite Pathway / Metabolic
Propagated by homology from SMP0002075

Summary
The degradation of deoxycytidine starts with deoxycytidine being introduced into the cytosol through either a nupG or nupC symporter. Once inside, it can can be degrade through water,a hydrogen ion and a deoxycytidien deaminsa resultin in the release of a ammonium and a a deoxyuridine. The deoxyuridine is then degraded through a uracil phosphorylase resulting in the release of a deoxyribose 1-phosphate and a uracil. The degradation of thymidine starts with thymidine being introduced into the cytosol through either a nupG or nupC symporter. Thymidine is then degrades through a phosphorylase resulting in the release of a thymine and a deoxyribose 1-phosphate.